Organism: Fusobacterium nucleatum subsp. animalis 3_1_33
Category: Metabolite Pathway / Metabolic
Propagated by homology from SMP0000905

Summary
The synthesis of amino sugars and nucleotide sugars starts with the phosphorylation of N-Acetylmuramic acid (MurNac) through its transport from the periplasmic space to the cytoplasm. Once in the cytoplasm, MurNac and water undergo a reversible reaction through a N-acetylmuramic acid 6-phosphate etherase, producing a D-lactic acid and N-Acetyl-D-Glucosamine 6-phosphate. This latter compound can also be introduced into the cytoplasm through a phosphorylating PTS permase in the inner membrane that allows for the transport of N-Acetyl-D-glucosamine from the periplasmic space. N-Acetyl-D-Glucosamine 6-phosphate can also be obtained from chitin dependent reactions. Chitin is hydrated through a bifunctional chitinase to produce chitobiose. This in turn gets hydrated by a beta-hexosaminidase to produce N-acetyl-D-glucosamine. The latter undergoes an atp dependent phosphorylation leading to the production of N-Acetyl-D-Glucosamine 6-phosphate. N-Acetyl-D-Glucosamine 6-phosphate is then be deacetylated in order to produce Glucosamine 6-phosphate through a N-acetylglucosamine-6-phosphate deacetylase. This compound can either be isomerized or deaminated into Beta-D-fructofuranose 6-phosphate through a glucosamine-fructose-6-phosphate aminotransferase and a glucosamine-6-phosphate deaminase respectively. Glucosamine 6-phosphate undergoes a reversible reaction to glucosamine 1 phosphate through a phosphoglucosamine mutase. This compound is then acetylated through a bifunctional protein glmU to produce a N-Acetyl glucosamine 1-phosphate. N-Acetyl glucosamine 1-phosphate enters the nucleotide sugar synthesis by reacting with UTP and hydrogen ion through a bifunctional protein glmU releasing pyrophosphate and a Uridine diphosphate-N-acetylglucosamine.This compound can either be isomerized into a UDP-N-acetyl-D-mannosamine or undergo a reaction with phosphoenolpyruvic acid through UDP-N-acetylglucosamine 1-carboxyvinyltransferase releasing a phosphate and a UDP-N-Acetyl-alpha-D-glucosamine-enolpyruvate. UDP-N-acetyl-D-mannosamine undergoes a NAD dependent dehydrogenation through a UDP-N-acetyl-D-mannosamine dehydrogenase, releasing NADH, a hydrogen ion and a UDP-N-Acetyl-alpha-D-mannosaminuronate, This compound is then used in the production of enterobacterial common antigens. UDP-N-Acetyl-alpha-D-glucosamine-enolpyruvate is reduced through a NADPH dependent UDP-N-acetylenolpyruvoylglucosamine reductase, releasing a NADP and a UDP-N-acetyl-alpha-D-muramate. The latter is also involved in the D-glutamine and D-glutamate metabolism.

Pathway: Amino Sugar and Nucleotide Sugar Metabolism I (SMP0451320)